One subsystem of C_symbiosum (DriesClose/Validation-PaRMMoSaHN), a genome-scale metabolic model of an organism or community that the file does not name: 29 reactions and 8 genes.

1. Succinyl-CoA:acetyl-CoA C-acyltransferase, EC 2.3.1.9, 2.3.1.16
   CoA + 3-Oxoadipyl-CoA => Acetyl-CoA + Succinyl-CoA  (cytosol)
   Genes: NOEMGP_10645 or NOEMGP_14215 or NOEMGP_15040

2. acetyl-CoA:propanoyl-CoA 2-C-acetyltransferase, EC 2.3.1.9, 2.3.1.16
   Acetyl-CoA + Propionyl-CoA <=> CoA + 2-Methylacetoacetyl-CoA  (cytosol)
   Genes: NOEMGP_10645 or NOEMGP_14215 or NOEMGP_15040

3. butanoyl-CoA:acetyl-CoA C-butanoyltransferase, EC 2.3.1.9, 2.3.1.16
   Acetyl-CoA + Butyryl-CoA <=> CoA + 3-Oxohexanoyl-CoA  (cytosol)
   Genes: NOEMGP_10645 or NOEMGP_14215 or NOEMGP_15040

4. (3R)-3-Hydroxyacyl-CoA:NADP+ oxidoreductase, EC 1.1.1.36
   H+ + NADPH + 3-Oxohexanoyl-CoA <=> NADP + (R)-Hydroxyhexanoyl-CoA  (cytosol)
   Genes: NOEMGP_10575 or NOEMGP_14435

5. Octanoyl-CoA:acetyl-CoA C-acyltransferase, EC 2.3.1.9, 2.3.1.16
   Acetyl-CoA + Octanoyl-CoA <=> CoA + 3-Oxodecanoyl-CoA  (cytosol)
   Genes: NOEMGP_10645 or NOEMGP_14215 or NOEMGP_15040

6. (3R)-3-Hydroxyacyl-CoA:NADP+ oxidoreductase, EC 1.1.1.36
   H+ + NADPH + 3-Oxodecanoyl-CoA <=> NADP + (R)-Hydroxydecanoyl-CoA  (cytosol)
   Genes: NOEMGP_10575 or NOEMGP_14435

7. myristoyl-CoA:acetylCoA C-myristoyltransferase, EC 2.3.1.9, 2.3.1.16
   Acetyl-CoA + Myristoyl-CoA <=> CoA + 3-Oxopalmitoyl-CoA  (cytosol)
   Genes: NOEMGP_10645 or NOEMGP_14215 or NOEMGP_15040

8. Decanoyl-CoA:acetyl-CoA C-acyltransferase, EC 2.3.1.9, 2.3.1.16
   Acetyl-CoA + Decanoyl-CoA <=> CoA + 3-Oxododecanoyl-CoA  (cytosol)
   Genes: NOEMGP_10645 or NOEMGP_14215 or NOEMGP_15040

9. (R)-Hydroxyacyl-CoA:NADP oxidoreductase, EC 1.1.1.36
   H+ + NADPH + 3-Oxododecanoyl-CoA <=> NADP + (R)-3-Hydroxydodecanoyl-CoA  (cytosol)
   Genes: NOEMGP_10575 or NOEMGP_14435

10. Hexanoyl-CoA:acetyl-CoA C-acyltransferase, EC 2.3.1.9, 2.3.1.16
   Acetyl-CoA + Hexanoyl-CoA <=> CoA + 3-Oxooctanoyl-CoA  (cytosol)
   Genes: NOEMGP_10645 or NOEMGP_14215 or NOEMGP_15040

11. (3R)-3-Hydroxyacyl-CoA:NADP+ oxidoreductase, EC 1.1.1.36
   H+ + NADPH + 3-Oxooctanoyl-CoA <=> NADP + (R)-Hydroxyoctanoyl-CoA  (cytosol)
   Genes: NOEMGP_10575 or NOEMGP_14435

12. rxn03796, EC 2.3.1.9, 2.3.1.16
   CoA + Benzoyl acetyl-CoA <=> H+ + Acetyl-CoA + Benzoyl-CoA  (cytosol)
   Genes: NOEMGP_10645 or NOEMGP_14215 or NOEMGP_15040

13. Acyl-CoA:acetyl-CoA C-acyltransferase, EC 2.3.1.9, 2.3.1.16
   Acetyl-CoA + Acyl-CoA <=> CoA + 3-Oxoacyl-CoA  (cytosol)
   Genes: NOEMGP_10645 or NOEMGP_14215 or NOEMGP_15040

14. (3R)-3-Hydroxyacyl-CoA:NADP+ oxidoreductase, EC 1.1.1.36
   NADP + (R)-3-Hydroxyacyl-CoA <=> H+ + NADPH + 3-Oxoacyl-CoA  (cytosol)
   Genes: NOEMGP_10575 or NOEMGP_14435

15. Lauroyl-CoA:acetyl-CoA C-acyltransferase, EC 2.3.1.9, 2.3.1.16
   Acetyl-CoA + Lauroyl-CoA <=> CoA + 3-Oxotetradecanoyl-CoA  (cytosol)
   Genes: NOEMGP_10645 or NOEMGP_14215 or NOEMGP_15040

16. (3R)-3-Hydroxyacyl-CoA:NADP+ oxidoreductase, EC 1.1.1.36
   H+ + NADPH + 3-Oxotetradecanoyl-CoA <=> NADP + (R)-3-hydroxytetradecanoyl-coa  (cytosol)
   Genes: NOEMGP_10575 or NOEMGP_14435

17. rxn07681, EC 2.3.1.9, 2.3.1.16
   Acetyl-CoA + OPC6-CoA <=> CoA + 3-Oxo-OPC8-CoA  (cytosol)
   Genes: NOEMGP_10645 or NOEMGP_14215 or NOEMGP_15040

18. rxn07685, EC 2.3.1.9, 2.3.1.16
   Acetyl-CoA + OPC4-CoA <=> CoA + 3-Oxo-OPC6-CoA  (cytosol)
   Genes: NOEMGP_10645 or NOEMGP_14215 or NOEMGP_15040

19. rxn07689, EC 2.3.1.9, 2.3.1.16
   Acetyl-CoA + (+)-7-Isojasmonic acid CoA <=> CoA + 3-Oxo-OPC4-CoA  (cytosol)
   Genes: NOEMGP_10645 or NOEMGP_14215 or NOEMGP_15040

20. rxn07727, EC 2.3.1.9, 2.3.1.16
   Acetyl-CoA + (4Z,7Z,10Z,13Z,16Z,19Z)-Docosahexaenoyl-CoA <=> CoA + (6Z,9Z,12Z,15Z,18Z,21Z)-3-Oxotetracosahexa-6,9,12,15,18,21-enoyl-CoA  (cytosol)
   Genes: NOEMGP_10645 or NOEMGP_14215 or NOEMGP_15040

21. rxn07743, EC 2.3.1.9, 2.3.1.16
   Acetyl-CoA + (4Z,7Z,10Z,13Z,16Z)-Docosapentaenoyl-CoA <=> CoA + (6Z,9Z,12Z,15Z,18Z)-3-Oxotetracosapenta-6,9,12,15,18-enoyl-CoA  (cytosol)
   Genes: NOEMGP_10645 or NOEMGP_14215 or NOEMGP_15040

22. 7-methyl-3-oxo-6-octenoyl-CoA:acetyl-CoA C-acyltransferase, EC 2.3.1.9, 2.3.1.16
   CoA + 7-Methyl-3-oxo-6-octenoyl-CoA <=> Acetyl-CoA + 5-Methylhex-4-enoyl-CoA  (cytosol)
   Genes: NOEMGP_10645 or NOEMGP_14215 or NOEMGP_15040

23. 3-methylcrotonyl-CoA:acetyl-CoA C-acyltransferase, EC 2.3.1.9, 2.3.1.16
   CoA + 5-Methyl-3-oxo-4-hexenoyl-CoA <=> H+ + Acetyl-CoA + Dimethylacryloyl-CoA  (cytosol)
   Genes: NOEMGP_10645 or NOEMGP_14215 or NOEMGP_15040

24. Butanoate:CoA ligase (AMP-forming), EC 6.2.1.3
   ATP + CoA + Butyrate => PPi + H+ + AMP + Butyryl-CoA  (cytosol)

25. acetyl-CoA C-acyltransferase, putative / 3-ketoacyl-CoA thiolase, putative, EC 2.3.1.9, 2.3.1.16
   CoA + 3alpha,7alpha-Dihydroxy-5beta-24-oxocholestanoyl-CoA => Propionyl-CoA + Chenodeoxyglycocholoyl-CoA  (cytosol)
   Genes: NOEMGP_10645 or NOEMGP_14215 or NOEMGP_15040

26. 3-ketoacyl-CoA thiolase, EC 2.3.1.9, 2.3.1.16
   CoA + 3-Oxostearoyl-CoA => H+ + Acetyl-CoA + Palmitoyl-CoA  (cytosol)
   Genes: NOEMGP_10645 or NOEMGP_14215 or NOEMGP_15040

27. 3_Hydroxybutyryl_CoA_reductase, EC 1.1.1.36
   NAD + M_3_Hydroxybutyryl_CoA <=> 2 H+ + NADH + Acetoacetyl-CoA  (cytosol)
   Genes: NOEMGP_10575 or NOEMGP_14435

28. (R)-3-Hydroxybutanoyl-CoA:NADP+ oxidoreductase, EC 1.1.1.36
   H+ + NADPH + Acetoacetyl-CoA => NADP + (R)-3-Hydroxybutanoyl-CoA  (cytosol)
   Genes: NOEMGP_10575 or NOEMGP_14435

29. (S)-3-Hydroxybutanoyl-CoA:NADP+ oxidoreductase, EC 1.1.1.157
   2 H+ + NADPH + Acetoacetyl-CoA => NADP + 3-Hydroxybutanoyl-CoA  (cytosol)
   Genes: NOEMGP_10575 or NOEMGP_10635 or NOEMGP_14205 or NOEMGP_14435 or NOEMGP_15045

Genes: NOEMGP_10645, NOEMGP_14215, NOEMGP_15040, NOEMGP_10575, NOEMGP_14435, NOEMGP_10635, NOEMGP_14205, NOEMGP_15045

Subsystem: 4-oxopentanoate degradation